One subsystem of reduced_model_S7 (LewisLabUCSD/iCHO3K), a genome-scale metabolic model of an organism or community that the file does not name: 16 reactions and 20 genes.

reaction | equation | compartment | EC | gene rule | PMID
persulfide dioxygenase | h2o + o2 + s-sulfanylglutathione -> H+ + reduced glutathione + sulfurous acid | mitochondrion | - | Ethe1 | -
glutathione peroxidase and catalase, mitochondria | 2 reduced glutathione + 3 hydrogen peroxide -> 4 h2o + o2 + oxidized glutathione | mitochondrion | - | Gpx4 | -
glutathione:NAD+ oxidoreductase Glutamate metabolism EC:1.8.1.7 | NAD+ + 2 reduced glutathione <-> H+ + NADH + oxidized glutathione | mitochondrion | - | Gsr | -
glutathione peroxidase, mitochondria | 2 reduced glutathione + hydrogen peroxide -> 2 h2o + oxidized glutathione | mitochondrion | 1.11.1.9 | Gpx4 or Prdx3 or Gpx1 | -
glutathione peroxidase (e) | hydrogen peroxide + 2 reduced glutathione -> 2 h2o + oxidized glutathione | extracellular space | 1.11.1.9 | Gpx3 or Gpx6 or Gpx7 or Gpx2 or Gpx1 | -
gamma-glutamyltranspeptidase Glutathione metabolism EC:3.4.11.4 | h2o + reduced glutathione <-> cys gly c5h10n2o3s + l-glutamate(1-) | extracellular space | - | (Ggt5 or Ggt1 or Ggt1 or Ggt7 or Ggt6) or ((Ggt5 or Ggt1 or Ggt1 or Ggt7 or Ggt6) and Ggt1) | -
alanyl aminopeptidase (cys-gly) | h2o + cys gly c5h10n2o3s -> glycine + l-cysteine | cytosol | 3.4.11.1, 3.4.11.2, 3.4.11.23 | Anpep | -
Gamma-glutamylcysteine synthetase | atp c10h12n5o13p3 + l-glutamate(1-) + l-cysteine -> H+ + phosphate + adp c10h12n5o10p2 + gamma-l-glutamyl-l-cysteine | cytosol | 6.3.2.2 | Gclc and Gclm | -
glutathione synthetase | atp c10h12n5o13p3 + glycine + gamma-l-glutamyl-l-cysteine -> H+ + reduced glutathione + phosphate + adp c10h12n5o10p2 | cytosol | 6.3.2.3 | Gss | -
glutathione peroxidase | hydrogen peroxide + 2 reduced glutathione -> 2 h2o + oxidized glutathione | cytosol | - | Gpx2 or Gpx1 or Gpx4 or Gpx7 | -
glutathione:NAD+ oxidoreductase Glutamate metabolism EC:1.8.1.7 | NAD+ + 2 reduced glutathione <-> H+ + NADH + oxidized glutathione | cytosol | - | Gsr | -
glutathione peroxidase and catalase | 3 hydrogen peroxide + 2 reduced glutathione -> 4 h2o + o2 + oxidized glutathione | cytosol | - | Gpx2 or Gpx1 or Gpx4 or Gpx7 or Cat | -
g-glutamyltransferase (e) | l-alanine [cytosol] + reduced glutathione [cytosol] -> cys gly c5h10n2o3s [extracellular space] + 5 l glutamyl l alanine c8h13n2o5 [extracellular space] | several | - | Ggt1 | -
gamma-glutamylcyclotransferase | 5 l glutamyl l alanine c8h13n2o5 [extracellular space] -> l-alanine [cytosol] + 5-oxoproline [cytosol] | several | - | Ggct | -
5-Oxoproline amidohydrolase (ATP-hydrolysing) (ir) | atp c10h12n5o13p3 + 2 h2o + 5-oxoproline -> H+ + l-glutamate(1-) + phosphate + adp c10h12n5o10p2 | cytosol | - | Oplah | -
gamma-glutamyltranspeptidase Glutathione metabolism EC:3.4.11.4 | h2o + reduced glutathione -> l-glutamate(1-) + cys gly c5h10n2o3s | cytosol | - | (Ggt5 or Ggt1 or Ggt1 or Ggt7 or Ggt6) or ((Ggt5 or Ggt1 or Ggt1 or Ggt7 or Ggt6) and Ggt1) | -

Genes: Ethe1, Anpep, Ggct, Gclc, Gclm, Gpx2, Gpx1, Gpx4, Gpx7, Cat, Gpx3, Gpx6, Prdx3, Gss, Ggt1, Oplah, Gsr, Ggt5, Ggt7, Ggt6

Subsystem: GLUTATHIONE METABOLISM